A KEGG organism pathway
Organism: Winogradskyella sp. J14-2 (Prokaryotes > Bacteria > Bacteroidota > Winogradskyella)
Derived from the reference map by orthology, which does not show that the pathway is active here.

[Reactions]
- L-Cysteine => 3-Sulfino-L-alanine. L-Cysteine + Oxygen <=> 3-Sulfino-L-alanine (R00893, EC 1.13.11.20). Catalysed by cysteine dioxygenase: BWZ20_06090.
- Taurine => 5-L-Glutamyl-taurine. (5-L-Glutamyl)-peptide + Taurine <=> Peptide + 5-L-Glutamyl-taurine (R01687, EC 2.3.2.2). Catalysed by gamma-glutamyltranspeptidase / glutathione hydrolase: BWZ20_00820.
- L-Alanine <=> Pyruvate. L-Alanine + NAD+ + H2O <=> Pyruvate + Ammonia + NADH + H+ (R00396, EC 1.4.1.1). Catalysed by alanine dehydrogenase: BWZ20_01960, BWZ20_07405.

This pathway is Taurine and hypotaurine metabolism - Winogradskyella sp. J14-2.
KEGG pathway wij00430
Class: Metabolism > Metabolism of other amino acids
